CoolingWater_MM_SEED_model (rprops/Ramlibacter--CW): Vitamin B6 metabolism
Organism: an organism or community that the file does not name
19 reactions and 10 genes.
The model file names no subsystems; reactions are grouped by the subsystem or pathway that their identifiers have in BiGG, VMH, KEGG or MetaCyc, so a group may be only a fragment of its pathway.

1. pyridoxine 5 phosphate synthase c1 (rxn04070_c1), EC 2.6.99.2
   1-deoxy-D-xylulose5-phosphate + 3-Amino-2-oxopropyl phosphate → 2 H2O + Phosphate + H+ + Pyridoxine phosphate  (cytosol_1)
   Genes: Ga0182881_113929

2. ATP pyridoxine 5 phosphotransferase c1 (rxn01396_c1), EC 2.7.1.-, 2.7.1.35
   ATP + Pyridoxol ⇌ ADP + H+ + Pyridoxine phosphate  (cytosol_1)
   Genes: Ga0182881_107619

3. Pyridoxine 5 phosphate oxygen oxidoreductase c1 (rxn00209_c1), EC 1.4.3.5
   O2 + Pyridoxine phosphate → Pyridoxal phosphate + H2O2  (cytosol_1)
   Genes: Ga0182881_10613

4. ATP pyridoxal 5 phosphotransferase c1 (rxn00124_c1), EC 2.7.1.35
   ATP + Pyridoxal ⇌ ADP + Pyridoxal phosphate + H+  (cytosol_1)
   Genes: Ga0182881_107619

5. D erythrose 4 phosphate NAD plus oxidoreductase c1 (rxn01331_c1), EC 1.2.1.72
   H2O + NAD + D-Erythrose4-phosphate → NADH + 2 H+ + 4-Phosphoerythronate  (cytosol_1)
   Genes: Ga0182881_10277

6. O Phospho 4 hydroxy L threonine phospho lyase adding water c1 (rxn03446_c1), EC 4.2.3.1
   H2O + 4-(Phosphonooxy)-threonine → Phosphate + 4-Hydroxy-L-threonine  (cytosol_1)
   Genes: Ga0182881_107620

7. ATP pyridoxal 5 phosphotransferase c1 (rxn01807_c1), EC 2.7.1.35
   ATP + PM ⇌ ADP + H+ + Pyridoxamine phosphate  (cytosol_1)
   Genes: Ga0182881_107619

8. Pyridoxamine 5 phosphate oxygen oxidoreductase deaminating c1 (rxn00208_c1), EC 1.4.3.5
   H2O + O2 + Pyridoxamine phosphate → NH3 + Pyridoxal phosphate + H2O2  (cytosol_1)
   Genes: Ga0182881_10613

9. Pyridoxamine 5 phosphate oxygen oxidoreductase deaminating c2 (rxn00208_c2), EC 1.4.3.5
   H2O + O2 + Pyridoxamine phosphate → NH3 + Pyridoxal phosphate + H2O2  (cytosol_2)
   Genes: Ga0182890_12321

10. NAD dependent threonine 4 phosphate dehydrogenase c2 (rxn03951_c2), EC 1.1.1.262
   NAD + 4-(Phosphonooxy)-threonine ⇌ NADH + H+ + 2-Amino-3-oxo-4-phosphonooxybutyrate  (cytosol_2)
   Genes: Ga0182890_12026 or Ga0182890_12026

11. rxn05116 (rxn05116_c2)
   H+ + 2-Amino-3-oxo-4-phosphonooxybutyrate → CO2 + 3-Amino-2-oxopropyl phosphate  (cytosol_2)
   Genes: Ga0182890_12026

12. Pyridoxine 5 phosphate oxygen oxidoreductase c2 (rxn00209_c2), EC 1.4.3.5
   O2 + Pyridoxine phosphate → Pyridoxal phosphate + H2O2  (cytosol_2)
   Genes: Ga0182890_12321

13. O Phospho 4 hydroxy L threonine 2 oxoglutarate aminotransferase c2 (rxn03445_c2), EC 2.6.1.52
   2-Oxoglutarate + 4-(Phosphonooxy)-threonine ⇌ L-Glutamate + 2-Oxo-3-hydroxy-4-phosphobutanoate  (cytosol_2)
   Genes: Ga0182890_11451

14. NAD dependent threonine 4 phosphate dehydrogenase c3 (rxn03951_c3), EC 1.1.1.262
   NAD + 4-(Phosphonooxy)-threonine ⇌ NADH + H+ + 2-Amino-3-oxo-4-phosphonooxybutyrate  (cytosol_3)
   Genes: Ga0182879_106289 or Ga0182879_106289

15. rxn05116 (rxn05116_c3)
   H+ + 2-Amino-3-oxo-4-phosphonooxybutyrate → CO2 + 3-Amino-2-oxopropyl phosphate  (cytosol_3)
   Genes: Ga0182879_106289

16. pyridoxine 5 phosphate synthase c3 (rxn04070_c3), EC 2.6.99.2
   1-deoxy-D-xylulose5-phosphate + 3-Amino-2-oxopropyl phosphate → 2 H2O + Phosphate + H+ + Pyridoxine phosphate  (cytosol_3)
   Genes: Ga0182879_10293

17. Pyridoxal 5 phosphate synthase c1 (rxn05144_c1)
   Glyceraldehyde3-phosphate + L-Glutamine + D-Ribulose5-phosphate → L-Glutamate + 3 H2O + Phosphate + H+ + Pyridoxal phosphate  (cytosol_1)
   Genes: unknown gene

18. Pyridoxal 5 phosphate synthase c3 (rxn05144_c3)
   Glyceraldehyde3-phosphate + D-Ribulose5-phosphate + L-Glutamine → Phosphate + 3 H2O + H+ + L-Glutamate + Pyridoxal phosphate  (cytosol_3)
   Genes: unknown gene

19. Pyridoxal 5 phosphate synthase c2 (rxn05144_c2)
   Glyceraldehyde3-phosphate + D-Ribulose5-phosphate + L-Glutamine → Phosphate + L-Glutamate + Pyridoxal phosphate + 3 H2O + H+  (cytosol_2)
   Genes: unknown gene